Pathway: Biosynthesis of amino acids - Reinekea forsetii
KEGG pathway rfo01230
Organism: Reinekea forsetii (Prokaryotes > Bacteria > other Gammaproteobacteria > Reinekea)
The steps and any description are KEGG's general ones. This genome's genes are matched to them by orthology.
Class: Pathway map

[Valine/isoleucine biosynthesis, pyruvate => valine / 2-oxobutanoate => isoleucine (module M00019, complete in this genome)]
1) Pyruvate => (S)-2-Acetolactate. (S)-2-Acetolactate + CO2 <=> 2 Pyruvate (R00226, EC 2.2.1.6). Catalysed by acetolactate synthase I/II/III large subunit: REIFOR_00429; acetolactate synthase I/III small subunit: REIFOR_00430.
2) (S)-2-Acetolactate <=> 3-Hydroxy-3-methyl-2-oxobutanoic acid (R05071, EC 1.1.1.86). Catalysed by ketol-acid reductoisomerase: REIFOR_00431.
3) 3-Hydroxy-3-methyl-2-oxobutanoic acid => (R)-2,3-Dihydroxy-3-methylbutanoate. (R)-2,3-Dihydroxy-3-methylbutanoate + NADP+ <=> 3-Hydroxy-3-methyl-2-oxobutanoic acid + NADPH + H+ (R04440, EC 1.1.1.86). Catalysed by ketol-acid reductoisomerase: REIFOR_00431.
Alternative to steps 2-3: (S)-2-Acetolactate => (R)-2,3-Dihydroxy-3-methylbutanoate. (R)-2,3-Dihydroxy-3-methylbutanoate + NADP+ <=> (S)-2-Acetolactate + NADPH + H+ (R04439, EC 1.1.1.86). Catalysed by ketol-acid reductoisomerase: REIFOR_00431.
4) (R)-2,3-Dihydroxy-3-methylbutanoate => 3-Methyl-2-oxobutanoic acid. (R)-2,3-Dihydroxy-3-methylbutanoate <=> 3-Methyl-2-oxobutanoic acid + H2O (R04441, EC 4.2.1.9). Catalysed by dihydroxy-acid dehydratase: REIFOR_01838, REIFOR_02717.
5) 3-Methyl-2-oxobutanoic acid <=> L-Valine. L-Valine + 2-Oxoglutarate <=> 3-Methyl-2-oxobutanoic acid + L-Glutamate (R01214, EC 2.6.1.42). Catalysed by branched-chain amino acid aminotransferase: REIFOR_00470.
6) New starting compound: 2-Oxobutanoate => (S)-2-Aceto-2-hydroxybutanoate. Pyruvate + 2-Oxobutanoate <=> (S)-2-Aceto-2-hydroxybutanoate + CO2 (R08648, EC 2.2.1.6). Catalysed by acetolactate synthase I/II/III large subunit: REIFOR_00429; acetolactate synthase I/III small subunit: REIFOR_00430.
7) (S)-2-Aceto-2-hydroxybutanoate <=> (R)-3-Hydroxy-3-methyl-2-oxopentanoate (R05069, EC 1.1.1.86). Catalysed by ketol-acid reductoisomerase: REIFOR_00431.
8) (R)-3-Hydroxy-3-methyl-2-oxopentanoate => (R)-2,3-Dihydroxy-3-methylpentanoate. (R)-2,3-Dihydroxy-3-methylpentanoate + NADP+ <=> (R)-3-Hydroxy-3-methyl-2-oxopentanoate + NADPH + H+ (R05068, EC 1.1.1.86). Catalysed by ketol-acid reductoisomerase: REIFOR_00431.
9) (R)-2,3-Dihydroxy-3-methylpentanoate => (S)-3-Methyl-2-oxopentanoic acid. (R)-2,3-Dihydroxy-3-methylpentanoate <=> (S)-3-Methyl-2-oxopentanoic acid + H2O (R05070, EC 4.2.1.9). Catalysed by dihydroxy-acid dehydratase: REIFOR_01838, REIFOR_02717.
10) (S)-3-Methyl-2-oxopentanoic acid <=> L-Isoleucine. L-Isoleucine + 2-Oxoglutarate <=> (S)-3-Methyl-2-oxopentanoic acid + L-Glutamate (R02199, EC 2.6.1.42). Catalysed by branched-chain amino acid aminotransferase: REIFOR_00470.

[Lysine biosynthesis, succinyl-DAP pathway, aspartate => lysine (module M00016, complete in this genome)]
1) L-Aspartate => 4-Phospho-L-aspartate. ATP + L-Aspartate <=> ADP + 4-Phospho-L-aspartate (R00480, EC 2.7.2.4). Catalysed by aspartate kinase: REIFOR_00974, REIFOR_03239, REIFOR_03249.
2) 4-Phospho-L-aspartate => L-Aspartate 4-semialdehyde. L-Aspartate 4-semialdehyde + Orthophosphate + NADP+ <=> 4-Phospho-L-aspartate + NADPH + H+ (R02291, EC 1.2.1.11). Catalysed by aspartate-semialdehyde dehydrogenase: REIFOR_01991.
3) L-Aspartate 4-semialdehyde => (2S,4S)-4-Hydroxy-2,3,4,5-tetrahydrodipicolinate. L-Aspartate 4-semialdehyde + Pyruvate <=> (2S,4S)-4-Hydroxy-2,3,4,5-tetrahydrodipicolinate + H2O (R10147, EC 4.3.3.7). Catalysed by 4-hydroxy-tetrahydrodipicolinate synthase: REIFOR_01038.
4) (2S,4S)-4-Hydroxy-2,3,4,5-tetrahydrodipicolinate => 2,3,4,5-Tetrahydrodipicolinate. 2,3,4,5-Tetrahydrodipicolinate + NAD+ + H2O <=> (2S,4S)-4-Hydroxy-2,3,4,5-tetrahydrodipicolinate + NADH + H+ (R04198, EC 1.17.1.8). Catalysed by 4-hydroxy-tetrahydrodipicolinate reductase: REIFOR_02892. Alternatively: 2,3,4,5-Tetrahydrodipicolinate + NADP+ + H2O <=> (2S,4S)-4-Hydroxy-2,3,4,5-tetrahydrodipicolinate + NADPH + H+ (R04199, EC 1.17.1.8). Catalysed by 4-hydroxy-tetrahydrodipicolinate reductase: REIFOR_02892.
5) 2,3,4,5-Tetrahydrodipicolinate => N-Succinyl-2-L-amino-6-oxoheptanedioate. Succinyl-CoA + 2,3,4,5-Tetrahydrodipicolinate + H2O <=> CoA + N-Succinyl-2-L-amino-6-oxoheptanedioate (R04365, EC 2.3.1.117). Catalysed by 2,3,4,5-tetrahydropyridine-2,6-dicarboxylate N-succinyltransferase: REIFOR_00930.
6) N-Succinyl-2-L-amino-6-oxoheptanedioate => N-Succinyl-LL-2,6-diaminoheptanedioate. N-Succinyl-LL-2,6-diaminoheptanedioate + 2-Oxoglutarate <=> N-Succinyl-2-L-amino-6-oxoheptanedioate + L-Glutamate (R04475, EC 2.6.1.17). Catalysed by N-succinyldiaminopimelate aminotransferase: REIFOR_00932.
7) N-Succinyl-LL-2,6-diaminoheptanedioate => LL-2,6-Diaminoheptanedioate. N-Succinyl-LL-2,6-diaminoheptanedioate + H2O <=> Succinate + LL-2,6-Diaminoheptanedioate (R02734, EC 3.5.1.18). Catalysed by succinyl-diaminopimelate desuccinylase: dapE (REIFOR_01223).
8) LL-2,6-Diaminoheptanedioate <=> meso-2,6-Diaminoheptanedioate (R02735, EC 5.1.1.7). Catalysed by diaminopimelate epimerase: dapF (REIFOR_00170).
9) meso-2,6-Diaminoheptanedioate => L-Lysine. meso-2,6-Diaminoheptanedioate <=> L-Lysine + CO2 (R00451, EC 4.1.1.20). Catalysed by diaminopimelate decarboxylase: lysA (REIFOR_00171).

[Shikimate pathway, phosphoenolpyruvate + erythrose-4P => chorismate (module M00022, complete in this genome)]
1) Phosphoenolpyruvate + D-Erythrose 4-phosphate => 2-Dehydro-3-deoxy-D-arabino-heptonate 7-phosphate. Phosphoenolpyruvate + D-Erythrose 4-phosphate + H2O <=> 2-Dehydro-3-deoxy-D-arabino-heptonate 7-phosphate + Orthophosphate (R01826, EC 2.5.1.54). Catalysed by 3-deoxy-7-phosphoheptulonate synthase: REIFOR_01227, REIFOR_01705.
2) 2-Dehydro-3-deoxy-D-arabino-heptonate 7-phosphate => 3-Dehydroquinate. 2-Dehydro-3-deoxy-D-arabino-heptonate 7-phosphate <=> 3-Dehydroquinate + Orthophosphate (R03083, EC 4.2.3.4). Catalysed by 3-dehydroquinate synthase: REIFOR_00495.
3) 3-Dehydroquinate => 3-Dehydroshikimate. 3-Dehydroquinate <=> 3-Dehydroshikimate + H2O (R03084, EC 4.2.1.10). Catalysed by 3-dehydroquinate dehydratase II: REIFOR_02691.
4) 3-Dehydroshikimate => Shikimate. Shikimate + NADP+ <=> 3-Dehydroshikimate + NADPH + H+ (R02413, EC 1.1.1.25). Catalysed by shikimate dehydrogenase: REIFOR_00091.
5) Shikimate => Shikimate 3-phosphate. ATP + Shikimate <=> ADP + Shikimate 3-phosphate (R02412, EC 2.7.1.71). Catalysed by shikimate kinase: REIFOR_00494.
6) Shikimate 3-phosphate => 5-O-(1-Carboxyvinyl)-3-phosphoshikimate. Phosphoenolpyruvate + Shikimate 3-phosphate <=> Orthophosphate + 5-O-(1-Carboxyvinyl)-3-phosphoshikimate (R03460, EC 2.5.1.19). Catalysed by 3-phosphoshikimate 1-carboxyvinyltransferase: REIFOR_02688.
7) 5-O-(1-Carboxyvinyl)-3-phosphoshikimate => Chorismate. 5-O-(1-Carboxyvinyl)-3-phosphoshikimate <=> Chorismate + Orthophosphate (R01714, EC 4.2.3.5). Catalysed by chorismate synthase: aroC (REIFOR_02144).

[Histidine biosynthesis, PRPP => histidine (module M00026, complete in this genome)]
1) 5-Phospho-alpha-D-ribose 1-diphosphate => 1-(5-Phospho-D-ribosyl)-ATP. 1-(5-Phospho-D-ribosyl)-ATP + Diphosphate <=> ATP + 5-Phospho-alpha-D-ribose 1-diphosphate (R01071, EC 2.4.2.17). Catalysed by ATP phosphoribosyltransferase: hisG (REIFOR_02381); ATP phosphoribosyltransferase regulatory subunit: REIFOR_00909.
2) 1-(5-Phospho-D-ribosyl)-ATP => Phosphoribosyl-AMP. 1-(5-Phospho-D-ribosyl)-ATP + H2O <=> Phosphoribosyl-AMP + Diphosphate (R04035, EC 3.6.1.31). Catalysed by phosphoribosyl-ATP pyrophosphohydrolase: REIFOR_00086.
3) Phosphoribosyl-AMP => 5-(5-Phospho-D-ribosylaminoformimino)-1-(5-phosphoribosyl)-imidazole-4-carboxamide. Phosphoribosyl-AMP + H2O <=> 5-(5-Phospho-D-ribosylaminoformimino)-1-(5-phosphoribosyl)-imidazole-4-carboxamide (R04037, EC 3.5.4.19). Catalysed by phosphoribosyl-AMP cyclohydrolase: REIFOR_02587.
4) 5-(5-Phospho-D-ribosylaminoformimino)-1-(5-phosphoribosyl)-imidazole-4-carboxamide <=> N-(5'-Phospho-D-1'-ribulosylformimino)-5-amino-1-(5''-phospho-D-ribosyl)-4-imidazolecarboxamide (R04640, EC 5.3.1.16). Catalysed by phosphoribosylformimino-5-aminoimidazole carboxamide ribotide isomerase: REIFOR_00831.
5) N-(5'-Phospho-D-1'-ribulosylformimino)-5-amino-1-(5''-phospho-D-ribosyl)-4-imidazolecarboxamide => D-erythro-1-(Imidazol-4-yl)glycerol 3-phosphate. N-(5'-Phospho-D-1'-ribulosylformimino)-5-amino-1-(5''-phospho-D-ribosyl)-4-imidazolecarboxamide + L-Glutamine <=> D-erythro-1-(Imidazol-4-yl)glycerol 3-phosphate + 1-(5'-Phosphoribosyl)-5-amino-4-imidazolecarboxamide + L-Glutamate (R04558, EC 4.3.2.10). Catalysed by imidazole glycerol-phosphate synthase subunit HisF: REIFOR_00830; imidazole glycerol-phosphate synthase subunit HisH: REIFOR_00832.
6) D-erythro-1-(Imidazol-4-yl)glycerol 3-phosphate => 3-(Imidazol-4-yl)-2-oxopropyl phosphate. D-erythro-1-(Imidazol-4-yl)glycerol 3-phosphate <=> 3-(Imidazol-4-yl)-2-oxopropyl phosphate + H2O (R03457, EC 4.2.1.19). Catalysed by imidazoleglycerol-phosphate dehydratase: REIFOR_00833.
7) 3-(Imidazol-4-yl)-2-oxopropyl phosphate => L-Histidinol phosphate. L-Histidinol phosphate + 2-Oxoglutarate <=> 3-(Imidazol-4-yl)-2-oxopropyl phosphate + L-Glutamate (R03243, EC 2.6.1.9). Catalysed by histidinol-phosphate aminotransferase: REIFOR_02379.
8) L-Histidinol phosphate => L-Histidinol. Reaction R03013. No gene is listed for this step.
9) L-Histidinol => L-Histidinal. L-Histidinol + NAD+ <=> L-Histidinal + NADH + H+ (R03012, EC 1.1.1.23). Catalysed by histidinol dehydrogenase: REIFOR_02380.
10) L-Histidinal => L-Histidine. L-Histidinal + H2O + NAD+ <=> L-Histidine + NADH + H+ (R01163, EC 1.1.1.23). Catalysed by histidinol dehydrogenase: REIFOR_02380.

[Tryptophan biosynthesis, chorismate => tryptophan (module M00023, complete in this genome)]
1) Chorismate => Anthranilate. Chorismate + Ammonia <=> Anthranilate + Pyruvate + H2O (R00985, EC 4.1.3.27). Catalysed by anthranilate synthase component I: REIFOR_00398; anthranilate synthase component II: REIFOR_00397. Alternatively: Chorismate + L-Glutamine <=> Anthranilate + Pyruvate + L-Glutamate (R00986, EC 4.1.3.27). Catalysed by anthranilate synthase component I: REIFOR_00398; anthranilate synthase component II: REIFOR_00397.
2) Anthranilate => N-(5-Phospho-D-ribosyl)anthranilate. N-(5-Phospho-D-ribosyl)anthranilate + Diphosphate <=> Anthranilate + 5-Phospho-alpha-D-ribose 1-diphosphate (R01073, EC 2.4.2.18). Catalysed by anthranilate phosphoribosyltransferase: trpGD (REIFOR_00401).
3) N-(5-Phospho-D-ribosyl)anthranilate <=> 1-(2-Carboxyphenylamino)-1-deoxy-D-ribulose 5-phosphate (R03509, EC 5.3.1.24). Catalysed by phosphoribosylanthranilate isomerase: REIFOR_01910, REIFOR_01988.
4) 1-(2-Carboxyphenylamino)-1-deoxy-D-ribulose 5-phosphate => Indoleglycerol phosphate. 1-(2-Carboxyphenylamino)-1-deoxy-D-ribulose 5-phosphate <=> Indoleglycerol phosphate + CO2 + H2O (R03508, EC 4.1.1.48). Catalysed by indole-3-glycerol phosphate synthase: trpC (REIFOR_00402), trpC (REIFOR_01922).
5) Indoleglycerol phosphate => L-Tryptophan. L-Serine + Indoleglycerol phosphate <=> L-Tryptophan + D-Glyceraldehyde 3-phosphate + H2O (R02722, EC 4.2.1.20). Catalysed by tryptophan synthase alpha chain: REIFOR_00131, REIFOR_01911; tryptophan synthase beta chain: REIFOR_00130, REIFOR_01912.

[Glycolysis, core module involving three-carbon compounds (module M00002, complete in this genome)]
1) Glycerone phosphate <=> D-Glyceraldehyde 3-phosphate. D-Glyceraldehyde 3-phosphate <=> Glycerone phosphate (R01015, EC 5.3.1.1). Catalysed by triosephosphate isomerase (TIM): REIFOR_00476.
2) D-Glyceraldehyde 3-phosphate <=> 3-Phospho-D-glyceroyl phosphate. D-Glyceraldehyde 3-phosphate + Orthophosphate + NAD+ <=> 3-Phospho-D-glyceroyl phosphate + NADH + H+ (R01061, EC 1.2.1.12). Catalysed by glyceraldehyde 3-phosphate dehydrogenase (phosphorylating): REIFOR_01277, REIFOR_02042, REIFOR_02259.
3) 3-Phospho-D-glyceroyl phosphate <=> 3-Phospho-D-glycerate. ATP + 3-Phospho-D-glycerate <=> ADP + 3-Phospho-D-glyceroyl phosphate (R01512, EC 2.7.2.3). Catalysed by phosphoglycerate kinase: REIFOR_03213.
4) 3-Phospho-D-glycerate <=> 2-Phospho-D-glycerate. 2-Phospho-D-glycerate <=> 3-Phospho-D-glycerate (R01518, EC 5.4.2.12). Catalysed by 2,3-bisphosphoglycerate-independent phosphoglycerate mutase: REIFOR_00889.
5) 2-Phospho-D-glycerate <=> Phosphoenolpyruvate. 2-Phospho-D-glycerate <=> Phosphoenolpyruvate + H2O (R00658, EC 4.2.1.11). Catalysed by enolase 1/2/3: REIFOR_00955.
6) Phosphoenolpyruvate => Pyruvate. ATP + Pyruvate <=> ADP + Phosphoenolpyruvate (R00200, EC 2.7.1.40). Catalysed by pyruvate kinase: REIFOR_02102, REIFOR_02282.

[Threonine biosynthesis, aspartate => homoserine => threonine (module M00018, complete in this genome)]
1) L-Aspartate => 4-Phospho-L-aspartate. Reaction R00480 (REIFOR_00974, REIFOR_03239, REIFOR_03249), as in step 1 of module M00016.
2) 4-Phospho-L-aspartate => L-Aspartate 4-semialdehyde. Reaction R02291 (REIFOR_01991), as in step 2 of module M00016.
3) L-Aspartate 4-semialdehyde => L-Homoserine. L-Homoserine + NAD+ <=> L-Aspartate 4-semialdehyde + NADH + H+ (R01773, EC 1.1.1.3). Catalysed by homoserine dehydrogenase: REIFOR_02201. Alternatively: L-Homoserine + NADP+ <=> L-Aspartate 4-semialdehyde + NADPH + H+ (R01775, EC 1.1.1.3). Catalysed by homoserine dehydrogenase: REIFOR_02201.
4) L-Homoserine => O-Phospho-L-homoserine. ATP + L-Homoserine <=> ADP + O-Phospho-L-homoserine (R01771, EC 2.7.1.39). Catalysed by phosphoserine / homoserine phosphotransferase: REIFOR_01700; homoserine kinase type II: REIFOR_02882.
5) O-Phospho-L-homoserine => L-Threonine. O-Phospho-L-homoserine + H2O <=> L-Threonine + Orthophosphate (R01466, EC 4.2.3.1). Catalysed by threonine synthase: REIFOR_02200.

[Pentose phosphate pathway, non-oxidative phase, fructose-6P => ribose-5P (module M00007, complete in this genome)]
1) D-Fructose 6-phosphate + D-Glyceraldehyde 3-phosphate <=> D-Erythrose 4-phosphate + D-Xylulose 5-phosphate (R01067, EC 2.2.1.1). Catalysed by transketolase: REIFOR_00073.
2) D-Erythrose 4-phosphate + D-Fructose 6-phosphate <=> Sedoheptulose 7-phosphate + D-Glyceraldehyde 3-phosphate. Sedoheptulose 7-phosphate + D-Glyceraldehyde 3-phosphate <=> D-Erythrose 4-phosphate + D-Fructose 6-phosphate (R08575, EC 2.2.1.2). Catalysed by transaldolase: REIFOR_00793, REIFOR_01386.
3) Sedoheptulose 7-phosphate + D-Glyceraldehyde 3-phosphate <=> D-Ribose 5-phosphate + D-Xylulose 5-phosphate (R01641, EC 2.2.1.1). Catalysed by transketolase: REIFOR_00073.
4) D-Xylulose 5-phosphate <=> D-Ribulose 5-phosphate. D-Ribulose 5-phosphate <=> D-Xylulose 5-phosphate (R01529, EC 5.1.3.1). Catalysed by ribulose-phosphate 3-epimerase: REIFOR_03003.
5) D-Ribulose 5-phosphate <=> D-Ribose 5-phosphate. D-Ribose 5-phosphate <=> D-Ribulose 5-phosphate (R01056, EC 5.3.1.6). Catalysed by ribose 5-phosphate isomerase A: REIFOR_03186.

[Serine biosynthesis, glycerate-3P => serine (module M00020, complete in this genome)]
1) 3-Phospho-D-glycerate <=> 3-Phosphonooxypyruvate. 3-Phospho-D-glycerate + NAD+ <=> 3-Phosphonooxypyruvate + NADH + H+ (R01513, EC 1.1.1.95). Catalysed by D-3-phosphoglycerate dehydrogenase / 2-oxoglutarate reductase: REIFOR_00224, REIFOR_00924, REIFOR_02476.
2) 3-Phosphonooxypyruvate <=> O-Phospho-L-serine. O-Phospho-L-serine + 2-Oxoglutarate <=> 3-Phosphonooxypyruvate + L-Glutamate (R04173, EC 2.6.1.52). Catalysed by phosphoserine aminotransferase: REIFOR_00925.
3) O-Phospho-L-serine => L-Serine. O-Phospho-L-serine + H2O <=> L-Serine + Orthophosphate (R00582, EC 3.1.3.3). Catalysed by phosphoserine phosphatase: REIFOR_00870; phosphoserine / homoserine phosphotransferase: REIFOR_01700.

[Citrate cycle, first carbon oxidation, oxaloacetate => 2-oxoglutarate (module M00010, complete in this genome)]
1) Oxaloacetate + Acetyl-CoA => Citrate. Citrate + CoA <=> Acetyl-CoA + H2O + Oxaloacetate (R00351, EC 2.3.3.1, 2.3.3.5). Catalysed by citrate synthase: REIFOR_01559; 2-methylcitrate synthase: REIFOR_02262.
2) Citrate => Isocitrate. Citrate <=> cis-Aconitate + H2O (R01325, EC 4.2.1.3). Catalysed by aconitate hydratase 2 / 2-methylisocitrate dehydratase: REIFOR_02100. Then: Isocitrate <=> cis-Aconitate + H2O (R01900, EC 4.2.1.3). Catalysed by aconitate hydratase 2 / 2-methylisocitrate dehydratase: REIFOR_02100. Alternatively: Citrate <=> Isocitrate (R01324, EC 4.2.1.3). Catalysed by aconitate hydratase 2 / 2-methylisocitrate dehydratase: REIFOR_02100.
3) Isocitrate => 2-Oxoglutarate. Isocitrate + NADP+ <=> Oxalosuccinate + NADPH + H+ (R01899, EC 1.1.1.42). Catalysed by isocitrate dehydrogenase: REIFOR_01583. Then: Oxalosuccinate <=> 2-Oxoglutarate + CO2 (R00268, EC 1.1.1.42). Catalysed by isocitrate dehydrogenase: REIFOR_01583. Alternatively: Isocitrate + NADP+ <=> 2-Oxoglutarate + CO2 + NADPH + H+ (R00267, EC 1.1.1.42). Catalysed by isocitrate dehydrogenase: REIFOR_01583.

[Proline biosynthesis, glutamate => proline (module M00015, complete in this genome)]
1) L-Glutamate => L-Glutamyl 5-phosphate. ATP + L-Glutamate <=> ADP + L-Glutamyl 5-phosphate (R00239, EC 2.7.2.11). Catalysed by glutamate 5-kinase: REIFOR_02415.
2) L-Glutamyl 5-phosphate => L-Glutamate 5-semialdehyde. L-Glutamate 5-semialdehyde + Orthophosphate + NADP+ <=> L-Glutamyl 5-phosphate + NADPH + H+ (R03313, EC 1.2.1.41). Catalysed by glutamate-5-semialdehyde dehydrogenase: REIFOR_02644.
3) L-Glutamate 5-semialdehyde => (S)-1-Pyrroline-5-carboxylate. L-Glutamate 5-semialdehyde <=> (S)-1-Pyrroline-5-carboxylate + H2O (R03314). Non-enzymatic.
4) (S)-1-Pyrroline-5-carboxylate => L-Proline. L-Proline + NADP+ <=> (S)-1-Pyrroline-5-carboxylate + NADPH + H+ (R01251, EC 1.5.1.2). Catalysed by pyrroline-5-carboxylate reductase: REIFOR_00324.

[Arginine biosynthesis, ornithine => arginine (module M00844, complete in this genome)]
1) Carbamoyl phosphate + L-Ornithine => L-Citrulline. Carbamoyl phosphate + L-Ornithine <=> Orthophosphate + L-Citrulline (R01398, EC 2.1.3.3). Catalysed by ornithine carbamoyltransferase: REIFOR_01062.
2) L-Citrulline + L-Aspartate => N-(L-Arginino)succinate. ATP + L-Citrulline + L-Aspartate <=> AMP + Diphosphate + N-(L-Arginino)succinate (R01954, EC 6.3.4.5). Catalysed by argininosuccinate synthase: argG (REIFOR_00837).
3) N-(L-Arginino)succinate => L-Arginine + Fumarate. N-(L-Arginino)succinate <=> Fumarate + L-Arginine (R01086, EC 4.3.2.1). Catalysed by argininosuccinate lyase: argH (REIFOR_00514).

[Cysteine biosynthesis, serine => cysteine (module M00021, complete in this genome)]
1) L-Serine => O-Acetyl-L-serine. L-Serine + Acetyl-CoA <=> O-Acetyl-L-serine + CoA (R00586, EC 2.3.1.30). Catalysed by serine O-acetyltransferase: REIFOR_01352, REIFOR_02065.
2) O-Acetyl-L-serine + Hydrogen sulfide => L-Cysteine. O-Acetyl-L-serine + Hydrogen sulfide <=> L-Cysteine + Acetate (R00897, EC 2.5.1.47). Catalysed by cysteine synthase: REIFOR_00308.

[Methionine biosynthesis, aspartate => homoserine => methionine (module M00017, partly present)]
1) L-Aspartate => 4-Phospho-L-aspartate. Reaction R00480 (REIFOR_00974, REIFOR_03239, REIFOR_03249), as in step 1 of module M00016.
2) 4-Phospho-L-aspartate => L-Aspartate 4-semialdehyde. Reaction R02291 (REIFOR_01991), as in step 2 of module M00016.
3) L-Aspartate 4-semialdehyde => L-Homoserine. Reaction R01773 (REIFOR_02201), as in step 3 of module M00018. Alternatively: Reaction R01775 (REIFOR_02201), as in step 3 of module M00018.
4) L-Homoserine => O-Succinyl-L-homoserine. Succinyl-CoA + L-Homoserine <=> CoA + O-Succinyl-L-homoserine (R01777, EC 2.3.1.46). Catalysed by homoserine O-acetyltransferase/O-succinyltransferase: REIFOR_00322.
5) O-Succinyl-L-homoserine => L-Cystathionine. Reaction R03260. No gene is listed for this step.
6) From the product of step 3: L-Homoserine => O-Phospho-L-homoserine. Reaction R01771 (REIFOR_01700, REIFOR_02882), as in step 4 of module M00018.
7) O-Phospho-L-homoserine => L-Cystathionine. Reaction R13363. No gene is listed for this step.
8) L-Cystathionine => L-Homocysteine. L-Cystathionine + H2O <=> L-Homocysteine + Ammonia + Pyruvate (R01286, EC 4.4.1.13). Catalysed by cysteine-S-conjugate beta-lyase: REIFOR_01843, REIFOR_02188.
9) L-Homocysteine => L-Methionine. 5-Methyltetrahydrofolate + L-Homocysteine <=> Tetrahydrofolate + L-Methionine (R00946, EC 2.1.1.13). Catalysed by 5-methyltetrahydrofolate--homocysteine methyltransferase: REIFOR_01262.

[Ornithine biosynthesis, glutamate => ornithine (module M00028, partly present)]
1) L-Glutamate => N-Acetyl-L-glutamate. Acetyl-CoA + L-Glutamate <=> CoA + N-Acetyl-L-glutamate (R00259, EC 2.3.1.1). Catalysed by glutamate N-acetyltransferase / amino-acid N-acetyltransferase: REIFOR_02662; amino-acid N-acetyltransferase: argA (REIFOR_02707).
2) N-Acetyl-L-glutamate => N-Acetyl-L-glutamate 5-phosphate. ATP + N-Acetyl-L-glutamate <=> ADP + N-Acetyl-L-glutamate 5-phosphate (R02649, EC 2.7.2.8). Catalysed by acetylglutamate kinase: REIFOR_03235.
3) N-Acetyl-L-glutamate 5-phosphate => N-Acetyl-L-glutamate 5-semialdehyde. N-Acetyl-L-glutamate 5-semialdehyde + Orthophosphate + NADP+ <=> N-Acetyl-L-glutamate 5-phosphate + NADPH + H+ (R03443, EC 1.2.1.38). Catalysed by N-acetyl-gamma-glutamyl-phosphate reductase: REIFOR_00058, argC (REIFOR_02035).
4) N-Acetyl-L-glutamate 5-semialdehyde => N-Acetylornithine. Reaction R02283. No gene is listed for this step.
5) N-Acetylornithine => L-Ornithine. N-Acetylornithine + L-Glutamate <=> L-Ornithine + N-Acetyl-L-glutamate (R02282, EC 2.3.1.35). Catalysed by glutamate N-acetyltransferase / amino-acid N-acetyltransferase: REIFOR_02662.

[Isoleucine biosynthesis, pyruvate => 2-oxobutanoate (module M00535, partly present)]
1) Pyruvate => (R)-2-Methylmalate. Reaction R07399. No gene is listed for this step.
2) (R)-2-Methylmalate => 2-Methylmaleate. (R)-2-Methylmalate <=> 2-Methylmaleate + H2O (R03896, EC 4.2.1.35). Catalysed by 3-isopropylmalate/(R)-2-methylmalate dehydratase large subunit: REIFOR_01994, REIFOR_02521; 3-isopropylmalate/(R)-2-methylmalate dehydratase small subunit: REIFOR_01993, REIFOR_02522.
3) 2-Methylmaleate => D-erythro-3-Methylmalate. 2-Methylmaleate + H2O <=> D-erythro-3-Methylmalate (R03898, EC 4.2.1.35). Catalysed by 3-isopropylmalate/(R)-2-methylmalate dehydratase large subunit: REIFOR_01994, REIFOR_02521; 3-isopropylmalate/(R)-2-methylmalate dehydratase small subunit: REIFOR_01993, REIFOR_02522.
4) D-erythro-3-Methylmalate => 2-Oxobutanoate. 2-Oxobutanoate + CO2 + NADH + H+ <=> D-erythro-3-Methylmalate + NAD+ (R00994, EC 1.1.1.85). Catalysed by 3-isopropylmalate dehydrogenase: REIFOR_01992.

[Tyrosine biosynthesis, chorismate => arogenate => tyrosine (module M00040, partly present)]
1) Chorismate <=> Prephenate (R01715, EC 5.4.99.5). Catalysed by chorismate mutase / prephenate dehydratase: pheA (REIFOR_01159).
2) Prephenate => L-Arogenate. Reaction R01731. No gene is listed for this step.
3) L-Arogenate => L-Tyrosine. L-Arogenate + NAD+ <=> L-Tyrosine + CO2 + NADH + H+ (R00732, EC 1.3.1.43). Catalysed by cyclohexadieny/prephenate dehydrogenase: REIFOR_01160.

[Formaldehyde assimilation, ribulose monophosphate pathway (module M00345, partly present)]
1) D-Ribulose 5-phosphate + Formaldehyde <=> D-arabino-Hex-3-ulose 6-phosphate. Reaction R05338. No gene is listed for this step.
2) D-arabino-Hex-3-ulose 6-phosphate <=> D-Fructose 6-phosphate. Reaction R05339. No gene is listed for this step.
3) D-Fructose 6-phosphate <=> D-Fructose 1,6-bisphosphate. ATP + D-Fructose 6-phosphate <=> ADP + D-Fructose 1,6-bisphosphate (R00756, EC 2.7.1.11). Catalysed by 6-phosphofructokinase 1: REIFOR_00829.
4) D-Fructose 1,6-bisphosphate <=> D-Glyceraldehyde 3-phosphate. D-Fructose 1,6-bisphosphate <=> Glycerone phosphate + D-Glyceraldehyde 3-phosphate (R01068, EC 4.1.2.13). Catalysed by fructose-bisphosphate aldolase, class II: REIFOR_03212, REIFOR_03262.

[Further reactions]
L-Threonine => 2-Oxobutanoate. L-Threonine <=> 2-Oxobutanoate + Ammonia (R00996, EC 4.3.1.19). Catalysed by threonine dehydratase: REIFOR_03187.
L-Methionine => S-Adenosyl-L-methionine. Orthophosphate + Diphosphate + S-Adenosyl-L-methionine <=> ATP + L-Methionine + H2O (R00177, EC 2.5.1.6). Catalysed by S-adenosylmethionine synthetase: metK (REIFOR_00061).
Prephenate => Phenylpyruvate. Prephenate <=> Phenylpyruvate + H2O + CO2 (R01373, EC 4.2.1.51). Catalysed by chorismate mutase / prephenate dehydratase: pheA.
Phenylpyruvate => L-Phenylalanine. L-Phenylalanine + 2-Oxoglutarate <=> Phenylpyruvate + L-Glutamate (R00694, EC 2.6.1.1, 2.6.1.9). Catalysed by aspartate aminotransferase: REIFOR_02183, REIFOR_02585; histidinol-phosphate aminotransferase: REIFOR_02379.
Prephenate => 3-(4-Hydroxyphenyl)pyruvate. Prephenate + NAD+ <=> 3-(4-Hydroxyphenyl)pyruvate + CO2 + NADH + H+ (R01728, EC 1.3.1.12). Catalysed by cyclohexadieny/prephenate dehydrogenase: REIFOR_01160.
3-(4-Hydroxyphenyl)pyruvate => L-Tyrosine. L-Tyrosine + 2-Oxoglutarate <=> 3-(4-Hydroxyphenyl)pyruvate + L-Glutamate (R00734, EC 2.6.1.1, 2.6.1.9). Catalysed by aspartate aminotransferase: REIFOR_02183, REIFOR_02585; histidinol-phosphate aminotransferase: REIFOR_02379.
L-Arogenate => L-Phenylalanine. L-Arogenate <=> L-Phenylalanine + H2O + CO2 (R00691, EC 4.2.1.51). Catalysed by chorismate mutase / prephenate dehydratase: pheA.
D-Ribose 5-phosphate => 5-Phospho-alpha-D-ribose 1-diphosphate. ATP + D-Ribose 5-phosphate <=> AMP + 5-Phospho-alpha-D-ribose 1-diphosphate (R01049, EC 2.7.6.1). Catalysed by ribose-phosphate pyrophosphokinase: REIFOR_01371, REIFOR_02729.
L-Aspartate 4-semialdehyde => L-2,4-Diaminobutanoate. L-Glutamate + L-Aspartate 4-semialdehyde <=> 2-Oxoglutarate + L-2,4-Diaminobutanoate (R06977, EC 2.6.1.76). Catalysed by diaminobutyrate-2-oxoglutarate transaminase: ectB (REIFOR_03247).
3-Methyl-2-oxobutanoic acid => alpha-Isopropylmalate. alpha-Isopropylmalate + CoA <=> Acetyl-CoA + 3-Methyl-2-oxobutanoic acid + H2O (R01213, EC 2.3.3.13). Catalysed by 2-isopropylmalate synthase: REIFOR_03318.
alpha-Isopropylmalate => (2R,3S)-3-Isopropylmalate. (2R,3S)-3-Isopropylmalate <=> alpha-Isopropylmalate (R10170, EC 4.2.1.33). Catalysed by 3-isopropylmalate/(R)-2-methylmalate dehydratase large subunit: REIFOR_01994, REIFOR_02521; 3-isopropylmalate/(R)-2-methylmalate dehydratase small subunit: REIFOR_01993, REIFOR_02522.
(2R,3S)-3-Isopropylmalate => 4-Methyl-2-oxopentanoate. (2R,3S)-3-Isopropylmalate + NAD+ <=> 4-Methyl-2-oxopentanoate + CO2 + NADH + H+ (R10052, EC 1.1.1.85). Catalysed by 3-isopropylmalate dehydrogenase: REIFOR_01992.
L-Aspartate <=> Oxaloacetate. L-Aspartate + 2-Oxoglutarate <=> Oxaloacetate + L-Glutamate (R00355, EC 2.6.1.1). Catalysed by aspartate aminotransferase: REIFOR_02183, REIFOR_02585.
L-Glutamate => L-Glutamine. ATP + L-Glutamate + Ammonia <=> ADP + Orthophosphate + L-Glutamine (R00253, EC 6.3.1.2). Catalysed by glutamine synthetase: REIFOR_00605, REIFOR_00607, REIFOR_00885, glnN (REIFOR_02309).
L-Glutamine => L-Glutamate. 2 L-Glutamate + NADP+ <=> L-Glutamine + 2-Oxoglutarate + NADPH + H+ (R00114, EC 1.4.1.13). Catalysed by glutamate synthase (NADPH) large chain: REIFOR_00306, REIFOR_00497; glutamate synthase (NADPH) small chain: REIFOR_00307, REIFOR_00498.
L-Threonine <=> Glycine. L-Threonine <=> Glycine + Acetaldehyde (R00751, EC 4.1.2.48). Catalysed by threonine aldolase: REIFOR_02915.
Glycine <=> L-Serine. 5,10-Methylenetetrahydrofolate + Glycine + H2O <=> Tetrahydrofolate + L-Serine (R00945, EC 2.1.2.1). Catalysed by glycine hydroxymethyltransferase: REIFOR_00396.
L-Serine => Pyruvate. L-Serine <=> Pyruvate + Ammonia (R00220, EC 4.3.1.17, 4.3.1.19). Catalysed by L-serine dehydratase: REIFOR_02994; threonine dehydratase: REIFOR_03187.
2-Oxoglutarate <=> L-Glutamate. L-Alanine + 2-Oxoglutarate <=> Pyruvate + L-Glutamate (R00258, EC 2.6.1.2). Catalysed by alanine-synthesizing transaminase: alaT (REIFOR_01059).
(S)-1-Pyrroline-5-carboxylate => L-Proline. L-Proline + NAD+ <=> (S)-1-Pyrroline-5-carboxylate + NADH + H+ (R01248, EC 1.5.1.2). Catalysed by pyrroline-5-carboxylate reductase: REIFOR_00324.
O-Phospho-L-serine => L-Cysteine. O-Phospho-L-serine + Hydrogen sulfide <=> L-Cysteine + Orthophosphate (R07274, EC 2.5.1.47). Catalysed by cysteine synthase: REIFOR_00308.
L-Phenylalanine => L-Tyrosine. Tetrahydrobiopterin + L-Phenylalanine + Oxygen <=> Dihydrobiopterin + L-Tyrosine + H2O (R01795, EC 1.14.16.1). Catalysed by phenylalanine-4-hydroxylase: REIFOR_02039.
O-Acetyl-L-serine => S-Sulfo-L-cysteine. O-Acetyl-L-serine + Thiosulfate <=> S-Sulfo-L-cysteine + Acetate (R03132, EC 2.5.1.144). Catalysed by S-sulfo-L-cysteine synthase (O-acetyl-L-serine-dependent): REIFOR_02218.
L-Histidinol => L-Histidine. L-Histidinol + 2 NAD+ + H2O <=> L-Histidine + 2 NADH + 2 H+ (R01158, EC 1.1.1.23). Catalysed by histidinol dehydrogenase: REIFOR_02380.
L-Leucine <=> 4-Methyl-2-oxopentanoate. L-Leucine + 2-Oxoglutarate <=> 4-Methyl-2-oxopentanoate + L-Glutamate (R01090, EC 2.6.1.42). Catalysed by branched-chain amino acid aminotransferase: REIFOR_00470.

[Modules complete in this genome]
Valine/isoleucine biosynthesis, pyruvate => valine / 2-oxobutanoate => isoleucine (M00019)
Serine biosynthesis, glycerate-3P => serine (M00020)
Cysteine biosynthesis, serine => cysteine (M00021)
Shikimate pathway, phosphoenolpyruvate + erythrose-4P => chorismate (M00022)
Tryptophan biosynthesis, chorismate => tryptophan (M00023)
Histidine biosynthesis, PRPP => histidine (M00026)
Ectoine biosynthesis, aspartate => ectoine (M00033)
Citrate cycle, first carbon oxidation, oxaloacetate => 2-oxoglutarate (M00010)
Glycolysis, core module involving three-carbon compounds (M00002)
PRPP biosynthesis, ribose-5P => PRPP (M00005)
Pentose phosphate pathway, non-oxidative phase, fructose-6P => ribose-5P (M00007)
Proline biosynthesis, glutamate => proline (M00015)
Lysine biosynthesis, succinyl-DAP pathway, aspartate => lysine (M00016)
Threonine biosynthesis, aspartate => homoserine => threonine (M00018)
Isoleucine biosynthesis, threonine => 2-oxobutanoate => isoleucine (M00570)
Leucine biosynthesis, 2-oxoisovalerate => 2-oxoisocaproate (M00432)
Arginine biosynthesis, ornithine => arginine (M00844)
